Path2Models BMID000000141140: Pantothenate and CoA biosynthesis
Organism: Burkholderia rhizoxinica (strain DSM 19002 / CIP 109453 / HKI 454)
23 reactions and 37 genes.
The model assigns no subsystems; reactions are grouped by the KEGG pathway of their KEGG reaction, so a group may be only a fragment of its pathway. Arrows are two-way because the pipeline did not curate directions.

- H(+) + 2 pyruvate <-> CO(2) + 2-acetyllactate in the intracellular. pyruvate:pyruvate acetaldehydetransferase (decarboxylating) (EC 2.2.1.6, 4.1.3.18), encoded by RBRH_02508 or RBRH_02510 or MetaCyc_GJIB_2226_MONOMER or MetaCyc_GJIB_2227_MONOMER.
- H(+) + 2-acetyllactate + NADPH <-> NADP(+) + 2,3-dihydroxy-3-methylbutanoate in the intracellular. 2,3-Dihydroxy-3-methylbutanoate:NADP+ oxidoreductase (isomerizing) (EC 1.1.1.86), encoded by RBRH_02511 or MetaCyc_GJIB_2225_MONOMER.
- 2,3-dihydroxy-3-methylbutanoate <-> H2O + 3-methyl-2-oxobutanoate in the intracellular. 2,3-Dihydroxy-3-methylbutanoate hydro-lyase (EC 4.2.1.9), encoded by RBRH_03148 or MetaCyc_GJIB_601_MONOMER or MetaCyc_GJIB_602_MONOMER.
- 3-methyl-2-oxobutanoate + L-glutamate <-> L-valine zwitterion + 2-oxoglutarate in the intracellular. L-Valine:2-oxoglutarate aminotransferase (EC 2.6.1.42, 2.6.1.6), encoded by RBRH_01318 or RBRH_03675 or MetaCyc_GJIB_2477_MONOMER.
- (6R)-5,10-methylenetetrahydrofolate + H2O + 3-methyl-2-oxobutanoate <-> (6S)-5,6,7,8-tetrahydrofolate + 2-dehydropantoate in the intracellular. 5,10-Methylenetetrahydrofolate:3-methyl-2-oxobutanoate hydroxymethyltransferase (EC 2.1.2.11), encoded by RBRH_01640 or MetaCyc_GJIB_455_MONOMER.
- H(+) + NADPH + 2-dehydropantoate <-> NADP(+) + (R)-pantoate in the intracellular. (R)-Pantoate:NADP+ 2-oxidoreductase (EC 1.1.1.169), encoded by RBRH_02852 or MetaCyc_GJIB_1288_MONOMER.
- H(+) + uracil + NADPH <-> NADP(+) + 5,6-dihydrouracil in the intracellular. 5,6-Dihydrouracil:NADP+ oxidoreductase (EC 1.3.1.1, 1.3.1.2), encoded by MetaCyc_GJIB_3211_MONOMER or MetaCyc_GJIB_3212_MONOMER.
- H2O + 5,6-dihydrouracil <-> H(+) + N-carbamoyl-beta-alaninate in the intracellular. 5,6-Dihydrouracil amidohydrolase (EC 3.5.2.2), encoded by RBRH_00600 or MetaCyc_GJIB_3209_MONOMER or MetaCyc_GJIB_3210_MONOMER.
- 2 H(+) + H2O + N-carbamoyl-beta-alaninate <-> CO(2) + beta-alanine zwitterion + NH4(+) in the intracellular. N-Carbamoyl-beta-alanine amidohydrolase (EC 3.5.1.6), no gene assigned.
- H(+) + diphosphate(3-) + AMP + (R)-pantothenate <-> beta-alanine zwitterion + ATP + (R)-pantoate in the intracellular. (R)-Pantoate:beta-alanine ligase (AMP-forming) (EC 6.3.2.1), encoded by RBRH_03133 or MetaCyc_GJIB_616_MONOMER.
- H(+) + L-aspartate(1-) <-> CO(2) + beta-alanine zwitterion in the intracellular. L-aspartate 1-carboxy-lyase (beta-alanine-forming) (EC 4.1.1.11, 4.1.1.15), encoded by RBRH_03134 or MetaCyc_GJIB_615_MONOMER.
- H2O + (R)-pantothenate <-> beta-alanine zwitterion + (R)-pantoate in the intracellular. Pantothenate amidohydrolase (EC 3.5.1.22), encoded by RBRH_03133.
- H(+) + N-[(R)-4-phosphonatopantothenoyl]-L-cysteinate <-> CO(2) + D-pantetheine 4'-phosphate in the intracellular. N-[(R)-4'-Phosphopantothenoyl]-L-cysteine carboxy-lyase (EC 4.1.1.36), encoded by RBRH_00938 or MetaCyc_GJIB_556_MONOMER.
- H(+) + D-pantetheine 4'-phosphate + ADP <-> pantetheine + ATP in the intracellular. ATP:pantothenate 4'-phosphotransferase (EC 2.7.1.33, 2.7.1.34), encoded by RBRH_02227.
- H(+) + ATP + D-pantetheine 4'-phosphate <-> diphosphate(3-) + 3'-dephospho-CoA(2-) in the intracellular. ATP:pantetheine-4'-phosphate adenylyltransferase (EC 2.7.7.3), encoded by RBRH_02154 or MetaCyc_GJIB_2675_MONOMER.
- H(+) + CoA + ADP <-> ATP + 3'-dephospho-CoA(2-) in the intracellular. ATP:dephospho-CoA 3'-phosphotransferase (EC 2.7.1.24), encoded by RBRH_03241 or MetaCyc_GJIB_336_MONOMER.
- H2O + 3'-dephospho-CoA(2-) <-> 2 H(+) + AMP + D-pantetheine 4'-phosphate in the intracellular. Dephospho-CoA nucleotidohydrolase (EC 3.6.1.9), encoded by RBRH_02154.
- H2O + holo-[acyl-carrier protein] <-> apo-[acyl-carrier protein] + D-pantetheine 4'-phosphate in the intracellular. [Acyl-carrier-protein] 4'-pantetheine-phosphohydrolase (EC 3.1.4.14), no gene assigned.
- CoA + apo-[acyl-carrier protein] <-> adenosine 3',5'-bisphosphate + holo-[acyl-carrier protein] in the intracellular. CoA:apo-[acyl-carrier-protein] pantetheinephosphotransferase (EC 2.7.8.-, 2.7.8.7), encoded by RBRH_02442 or RBRH_02776 or MetaCyc_GJIB_3583_MONOMER or MetaCyc_GJIB_813_MONOMER.
- H(+) + diphosphate(3-) + AMP + N-[(R)-4-phosphonatopantothenoyl]-L-cysteinate <-> ATP + (R)-4'-phosphopantothenate + L-cysteine zwitterion in the intracellular. (R)-4'-Phosphopantothenate:L-cysteine ligase (EC 6.3.2.5), encoded by RBRH_00938.
- (R)-4'-phosphopantothenate + L-cysteine zwitterion + CTP(3-) <-> H(+) + diphosphate(3-) + CMP + N-[(R)-4-phosphonatopantothenoyl]-L-cysteinate in the intracellular. (R)-4'-Phosphopantothenate:L-cysteine ligase (EC 6.3.2.5), encoded by RBRH_00938 or MetaCyc_GJIB_556_MONOMER.
- H(+) + N-[(R)-4-phosphonatopantothenoyl]-L-cysteinate + ADP <-> ATP + N-[(R)-pantothenoyl]-L-cysteinate in the intracellular. ATP:pantothenate 4'-phosphotransferase (EC 2.7.1.33), encoded by RBRH_02227.
- H(+) + (R)-4'-phosphopantothenate + ADP <-> ATP + (R)-pantothenate in the intracellular. ATP:pantothenate 4'-phosphotransferase (EC 2.7.1.33), encoded by RBRH_02227 or MetaCyc_GJIB_2750_MONOMER.

Genes: RBRH_00600, MetaCyc_GJIB_3209_MONOMER, MetaCyc_GJIB_3210_MONOMER, RBRH_01318, RBRH_03675, MetaCyc_GJIB_2477_MONOMER, RBRH_03148, MetaCyc_GJIB_601_MONOMER, MetaCyc_GJIB_602_MONOMER, RBRH_02508, RBRH_02510, MetaCyc_GJIB_2226_MONOMER, MetaCyc_GJIB_2227_MONOMER, RBRH_03133, MetaCyc_GJIB_616_MONOMER, RBRH_03134, MetaCyc_GJIB_615_MONOMER, RBRH_03241, MetaCyc_GJIB_336_MONOMER, RBRH_02442, RBRH_02776, MetaCyc_GJIB_3583_MONOMER, MetaCyc_GJIB_813_MONOMER, RBRH_02227, RBRH_00938, MetaCyc_GJIB_556_MONOMER, MetaCyc_GJIB_2750_MONOMER, RBRH_02852, MetaCyc_GJIB_1288_MONOMER, RBRH_01640, MetaCyc_GJIB_455_MONOMER, RBRH_02511, MetaCyc_GJIB_2225_MONOMER, RBRH_02154, MetaCyc_GJIB_2675_MONOMER, MetaCyc_GJIB_3211_MONOMER, MetaCyc_GJIB_3212_MONOMER